Thiamine metabolism in Lachnoclostridium nov ERR1022392
Subsystem of AGORA2 Lachnoclostridium nov ERR1022392, a genome-scale metabolic model of Lachnoclostridium nov ERR1022392, version 2.01. It holds 7 reactions and 13 genes.
Reactions are grouped by the subsystem they have in other AGORA2 strains.

1. hydroxyethylthiazole kinase (HETZK), EC 2.7.1.50
   4-Methyl-5-(2-hydroxyethyl)-thiazole + ATP → 4-Methyl-5-(2-phosphoethyl)-thiazole + ADP + H+  (cytoplasm)
   Genes: ERR1022392.contigs.RAST.CDS.2506

2. thiamine-phosphate diphosphorylase (TMPPP), EC 2.5.1.3
   2-Methyl-4-amino-5-hydroxymethylpyrimidine diphosphate + 4-Methyl-5-(2-phosphoethyl)-thiazole + H+ → Diphosphate + Thiamin monophosphate  (cytoplasm)
   Genes: ERR1022392.contigs.RAST.CDS.2505 or ERR1022392.contigs.RAST.CDS.1381

3. thiamine-phosphate kinase (TMPK), EC 2.7.4.16
   ATP + Thiamin monophosphate → ADP + Thiamine diphosphate  (cytoplasm)
   Genes: ERR1022392.contigs.RAST.CDS.5408

4. hydroxymethylpyrimidine kinase (ATP) (HMPK1), EC 2.7.1.49
   4-Amino-5-hydroxymethyl-2-methylpyrimidine + ATP → 4-Amino-2-methyl-5-phosphomethylpyrimidine + ADP + H+  (cytoplasm)
   Genes: ERR1022392.contigs.RAST.CDS.2503

5. phosphomethylpyrimidine kinase (PMPK), EC 2.7.4.7
   4-Amino-2-methyl-5-phosphomethylpyrimidine + ATP → 2-Methyl-4-amino-5-hydroxymethylpyrimidine diphosphate + ADP  (cytoplasm)
   Genes: ERR1022392.contigs.RAST.CDS.2503

6. thiazole phosphate synthesis (THZPSN)
   ATP + L-cysteine + 1-deoxy-D-xylulose 5-phosphate + L-tyrosine → 4-Hydroxy-benzyl alcohol + 4-Methyl-5-(2-phosphoethyl)-thiazole + L-alanine + AMP + CO2 + H2O + H+ + Diphosphate  (cytoplasm)
   Genes: ERR1022392.contigs.RAST.CDS.1383 and ERR1022392.contigs.RAST.CDS.1384 and unknown gene and ERR1022392.contigs.RAST.CDS.1385 and unknown gene and (ERR1022392.contigs.RAST.CDS.5152 or ERR1022392.contigs.RAST.CDS.4572 or ERR1022392.contigs.RAST.CDS.5449 or ERR1022392.contigs.RAST.CDS.5353)

7. Thiamin Pyrophosphokinase (Ec 2.7.6.2) (TMDPK)
   ATP + Thiamin → AMP + H+ + Thiamine diphosphate  (cytoplasm)
   Genes: ERR1022392.contigs.RAST.CDS.4375